Folate metabolism in Staphylococcus epidermidis NIH04003
Subsystem of AGORA2 Staphylococcus epidermidis NIH04003, a genome-scale metabolic model of Staphylococcus epidermidis NIH04003, version 2.01. It holds 29 reactions and 28 genes.

1. 4-amino-4-deoxychorismate synthase, EC 2.6.1.85
   chorismate + L-glutamine → 4-amino-4-deoxychorismate + L-glutamate  (cytosol)
   Genes: 1155132.3.207_21.peg or 1155132.3.208_22.peg

2. 4-aminobenzoate synthase, EC 4.1.3.38
   4-amino-4-deoxychorismate → 4-Aminobenzoate + H+ + Pyruvate  (cytosol)
   Genes: 1155132.3.209.peg

3. dihydropteroate synthase, EC 2.5.1.15
   2-Amino-4-hydroxy-6-hydroxymethyl-7,8-dihydropteridine + 4-Aminobenzoate → Dihydropteroate + H2O  (cytosol)
   Genes: (HMPREF1387_RS00195 or WP_002457105.1) or WP_002456189.1

4. dihydrofolate synthase, EC 6.3.2.12
   ATP + Dihydropteroate + L-glutamate → ADP + 7,8-Dihydrofolate + H+ + phosphate  (cytosol)
   Genes: 1155132.3.1031_11_19.peg

5. dihydrofolate reductase, EC 1.5.1.3
   7,8-Dihydrofolate + NADP+ ⇌ Folate + NADPH  (cytosol)
   Genes: HMPREF1387_RS07575

6. Dihydrofolate Reductase, EC 1.5.1.3
   7,8-Dihydrofolate + H+ + NADPH ⇌ NADP+ + 5,6,7,8-Tetrahydrofolate  (cytosol)
   Genes: 1155132.3.817_12.peg

7. 5-Formyltetrahydrofolate:L-glutamate N-formiminotransferase
   5-formyltetrahydrofolate(2-) + L-glutamate ⇌ H+ + N-Formyl-L-glutamate + 5,6,7,8-Tetrahydrofolate  (cytosol)
   Genes: fmt or HMPREF1387_RS08625

8. TetrahydrofolateL-glutamate gamma-ligase (ADP-forming), EC 6.3.2.17
   ATP + L-glutamate + 5,6,7,8-Tetrahydrofolate → ADP + H+ + phosphate + Tetrahydrofolyl-[Glu](2)  (cytosol)
   Genes: 1155132.3.1031_11_19.peg

9. Formate-Tetrahydrofolate Ligase, EC 6.3.2.17
   ATP + Formate + 5,6,7,8-Tetrahydrofolate → 10-Formyltetrahydrofolate + ADP + phosphate  (cytosol)
   Genes: EQW00_RS05655 or HMPREF1387_RS06190

10. Folylpolyglutamate Synthetase (10Fthf), EC 6.3.2.17
   10-Formyltetrahydrofolate + ATP + 4 L-glutamate → 10-formyltetrahydrofolate-[Glu](5) + ADP + 3 H2O + H+ + phosphate  (cytosol)
   Genes: HMPREF1387_RS06525 and HMPREF1387_RS06525

11. Methenyltetrahydrofolate Cyclohydrolase, EC 3.5.4.9
   H2O + 5,10-Methenyltetrahydrofolate ⇌ 10-Formyltetrahydrofolate + H+  (cytosol)
   Genes: (HMPREF1387_RS06190 or EQW00_RS05655) or (HMPREF1387_RS09265 and HMPREF1387_RS09265)

12. Glutamate formiminotransferase (EC 2.1.2.5) @ Glutamate formyltransferase
   5-Formiminotetrahydrofolate + L-glutamate ⇌ N-Formimidoyl-L-glutamate + H+ + 5,6,7,8-Tetrahydrofolate  (cytosol)
   Genes: HMPREF1387_RS08625 or fmt

13. Glycine Cleavage System, EC 2.1.2.10
   Glycine + NAD+ + 5,6,7,8-Tetrahydrofolate → CO2 + 5,10-Methylenetetrahydrofolate + NADH + Ammonium  (cytosol)
   Genes: purN or HMPREF1387_RS09220

14. methylenetetrahydrofolate reductase NADPH2, EC 1.5.1.20
   5-Methyltetrahydrofolate + NADP+ ⇌ 2 H+ + 5,10-Methylenetetrahydrofolate + NADPH  (cytosol)
   Genes: HMPREF1387_RS01770

15. Methylenetetrahydrofolate Dehydrogenase (NADP), EC 1.5.1.5
   5,10-Methylenetetrahydrofolate + NADP+ ⇌ 5,10-Methenyltetrahydrofolate + NADPH  (cytosol)
   Genes: HMPREF1387_RS09265 and HMPREF1387_RS09265

16. aminomethyltransferase
   5-formyltetrahydrofolate(2-) + H+ ⇌ H2O + 5,10-Methenyltetrahydrofolate  (cytosol)
   Genes: HMPREF1387_RS09220 or purN

17. rxn03005
   N2-Formyl-N1-(5-phospho-D-ribosyl)glycinamide + 2 H+ + 5,6,7,8-Tetrahydrofolate ⇌ N1-(5-Phospho-D-ribosyl)glycinamide + H2O + 5,10-Methenyltetrahydrofolate  (cytosol)
   Genes: purN or HMPREF1387_RS09220

18. dihydropteroate synthase, EC 2.5.1.15
   2-Amino-4-hydroxy-6-hydroxymethyl-7,8-dihydropteridine diphosphate + 4-Aminobenzoate → Dihydropteroate + Diphosphate  (cytosol)
   Genes: 1155132.3.2301.peg

19. alkaline phosphatase (Dihydroneopterin), EC 3.1.3.1
   7,8-dihydroneopterin 3-triphosphate(4-) + 3 H2O → Dihydroneopterin + 2 H+ + 3 phosphate  (cytosol)
   Genes: uptA or HMPREF1387_RS03545 or EQW00_RS01715

20. dihydroneopterin aldolase, EC 4.1.2.25
   Dihydroneopterin → 2-Amino-4-hydroxy-6-hydroxymethyl-7,8-dihydropteridine + glycolaldehyde  (cytosol)
   Genes: 1155132.3.2302_7.peg

21. 2-amino-4-hydroxy-6-hydroxymethyldihydropteridine diphosphokinase, EC 2.7.6.3
   2-Amino-4-hydroxy-6-hydroxymethyl-7,8-dihydropteridine + ATP → 2-Amino-4-hydroxy-6-hydroxymethyl-7,8-dihydropteridine diphosphate + AMP + H+  (cytosol)
   Genes: 1155132.3.2303.peg

22. Meso-diaminopimelate D-dehydrogenase, EC 1.4.1.16
   meso-2,6-Diaminoheptanedioate + H2O + NADP+ ⇌ H+ + L-2-Amino-6-oxopimelate + NADPH + Ammonium  (cytosol)
   Genes: 1155132.3.784.peg

23. Dihydroneopterin triphosphate pyrophosphatase, EC 3.6.1.-
   7,8-dihydroneopterin 3-triphosphate(4-) + H2O → Dihydroneopterin monophosphate + H+ + Diphosphate  (cytosol)

24. Dihydroneopterin monophosphate dephosphorylase, EC 3.6.1.-
   Dihydroneopterin monophosphate + H2O → Dihydroneopterin + phosphate  (cytosol)

25. 5-Formethyltetrahydrofolate Cyclo-Ligase, EC 6.3.3.2
   5-formyltetrahydrofolate(2-) + ATP → ADP + 5,10-Methenyltetrahydrofolate + phosphate  (cytosol)
   Genes: EQW00_RS06500 or HMPREF1387_RS07035

26. GTP 7, 8-8, 9-Dihydrolase, EC 3.5.4.16
   GTP + H2O → Formamidopyrimidine nucleoside triphosphate  (cytosol)
   Genes: HMPREF1387_RS11245

27. Formamidopyrimidine Nucleoside Triphosphate 7, 8-8, 9-Dihydrolase, EC 3.5.4.16
   Formamidopyrimidine nucleoside triphosphate + H2O → 2,5-Diaminopyrimidine nucleoside triphosphate + Formate + H+  (cytosol)
   Genes: HMPREF1387_RS11245

28. GTP 7, 8-8, 9-Dihydrolase, EC 3.5.4.16
   2,5-Diaminopyrimidine nucleoside triphosphate → 2,5-Diamino-6-(5-triphosphoryl-3,4-trihydroxy-2-oxopentyl)- amino-4-oxopyrimidine  (cytosol)
   Genes: HMPREF1387_RS11245

29. 2-Amino-4-Hydroxy-6- (Erythro-1, 2, 3-Trihydroxypropyl) Dihydropteridine Triphosphate 7, 8-8, 9-Dihydrolase, EC 3.5.4.16
   7,8-dihydroneopterin 3-triphosphate(4-) + H2O → 2,5-Diamino-6-(5-triphosphoryl-3,4-trihydroxy-2-oxopentyl)- amino-4-oxopyrimidine  (cytosol)
   Genes: HMPREF1387_RS11245

Genes: fmt, HMPREF1387_RS08625, 1155132.3.209.peg, 1155132.3.207_21.peg, 1155132.3.208_22.peg, uptA, HMPREF1387_RS03545, EQW00_RS01715, 1155132.3.784.peg, HMPREF1387_RS07575, 1155132.3.817_12.peg, 1155132.3.1031_11_19.peg, 1155132.3.2302_7.peg, HMPREF1387_RS00195, WP_002457105.1, WP_002456189.1, 1155132.3.2301.peg, HMPREF1387_RS09220, purN, HMPREF1387_RS06525, EQW00_RS06500, HMPREF1387_RS07035, EQW00_RS05655, HMPREF1387_RS06190, 1155132.3.2303.peg, HMPREF1387_RS01770, HMPREF1387_RS09265, HMPREF1387_RS11245